A KEGG organism pathway
Organism: Hydrogenophaga crocea (Prokaryotes > Bacteria > Betaproteobacteria > Hydrogenophaga)
Derived from the reference map by orthology, which does not show that the pathway is active here.

Reaction sequence 1:
(1) Nitrate => Nitrite. Nitrite + Acceptor + H2O <=> Nitrate + Reduced acceptor (R00798, EC 1.7.99.-). Catalysed by assimilatory nitrate reductase catalytic subunit: G9Q37_03075.
(2) Nitrite => Ammonia. Ammonia + 3 NAD+ + 2 H2O <=> Nitrite + 3 NADH + 3 H+ (R00787, EC 1.7.1.4). Catalysed by nitrite reductase [NAD(P)H] small subunit: nirD (G9Q37_03080); nitrite reductase [NAD(P)H] large subunit: G9Q37_03085. Alternatively: Ammonia + 3 NADP+ + 2 H2O <=> Nitrite + 3 NADPH + 3 H+ (R00789, EC 1.7.1.4). Catalysed by nitrite reductase [NAD(P)H] small subunit: nirD; nitrite reductase [NAD(P)H] large subunit: G9Q37_03085.

The pathway described above: Nitrogen cycle - Hydrogenophaga crocea
KEGG pathway hcz01310
Class: Pathway map

This map is essentially the same as map00910 Nitrogen metabolism, but an emphasis here is how chemical compounds are transformed as a biogeochemical cycle and how different microorganisms are involved in specific transformation processes represented by KEGG module M numbers. They include: nitrogen fixation of converting atmospheric nitrogen to ammonia by diazotrophs, such as Rhizobium and Klebsiella, nitrification or oxidation of ammonia to nitrite and nitrate by denitrifying bacteria, such as Nitrosospira, denitrification or reduction of nitrate ultimately to molecular nitrogen by denitrifying bacteria, such as Pseudomonas, dissimilatory nitrate reduction from nitrate to ammonia by many bacteria including Enterobacteria, and annamox or anaerobic ammonium oxidation for conversion of nitrite and ammonium ion directly to molecular nitrogen by certain Planctomycetota. In the nitrogen cycle, eukaryotes are involved only in the energy-consuming assimilatory nitrate reduction. More details of organism groups responsible for each transformation step can be viewed from Taxonomy mapping.

Modules complete in this genome:
* Assimilatory nitrate reduction, nitrate => ammonia (M00531)
